Propanoate metabolism in Roseburia intestinalis
Subsystem of . (ModelSEED/MicrobiomeNotebooks), a genome-scale metabolic model of Roseburia intestinalis. It holds 7 reactions and 12 genes.
The model file names no subsystems; reactions are grouped by the subsystem or pathway that their identifiers have in BiGG, VMH, KEGG or MetaCyc, so a group may be only a fragment of its pathway.

1. (S)-methylmalonyl-CoA carboxy-lyase (propanoyl-CoA-forming) (rxn00672_c0), EC 4.1.1.41, 4.1.1.94, 7.2.4.3
   H+ + D-methylmalonyl-CoA → CO2 + Propionyl-CoA  (cytosol)
   Genes: GGDGDE_10525 and GGDGDE_10530

2. propanoyl-CoA:phosphate propanoyltransferase (rxn00670_c0), EC 2.3.1.-, 2.3.1.222, 2.3.1.8
   Phosphate + Propionyl-CoA ⇌ CoA + Propionyl phosphate  (cytosol)
   Genes: GGDGDE_00745

3. glycerone-phosphate phosphate-lyase (methylglyoxal-forming) (rxn00748_c0), EC 4.2.3.3
   Glycerone-phosphate → Phosphate + 2-Oxopropanal  (cytosol)
   Genes: GGDGDE_08155 or GGDGDE_09675 or GGDGDE_12400

4. aldose reductase (methylglyoxal) (rxn01832_c0), EC 1.1.1.-
   NADPH + H+ + 2-Oxopropanal ⇌ NADP + Acetol  (cytosol)
   Genes: GGDGDE_13315

5. Propane-1,2-diol:NAD+ oxidoreductase (rxn01615_c0), EC 1.1.1.77
   NAD + 1,2-Propanediol ⇌ NADH + H+ + L-Lactaldehyde  (cytosol)
   Genes: GGDGDE_06465

6. Propane-1,3-diol:NAD+ 1-oxidoreductase (rxn01710_c0), EC 1.1.1.1, 1.1.1.202
   NADH + H+ + Propanal ⇌ NAD + Optal  (cytosol)
   Genes: GGDGDE_00420

7. 2-oxobutanoate:ferredoxin 2-oxidoreductase (CoA-propanoylating) (rxn14178_c0), EC 1.2.7.1, 1.2.7.2
   CoA + 2-Oxobutyrate + 2 Oxidizedferredoxin → CO2 + H+ + Propionyl-CoA + 2 Reducedferredoxin  (cytosol)
   Genes: GGDGDE_13475 or (GGDGDE_00310 and GGDGDE_00305 and GGDGDE_00305 and GGDGDE_00310)

Genes: GGDGDE_10525, GGDGDE_10530, GGDGDE_08155, GGDGDE_09675, GGDGDE_12400, GGDGDE_00745, GGDGDE_06465, GGDGDE_13315, GGDGDE_00420, GGDGDE_13475, GGDGDE_00310, GGDGDE_00305